Saccharomyces cerevisiae S288C_GCF_000146045.2.seed (wupeng1998/PEAR): Fatty acid biosynthesis
Organism: Saccharomyces cerevisiae S288C
24 reactions and 8 genes.
The model file names no subsystems; reactions are grouped by the subsystem or pathway that their identifiers have in BiGG, VMH, KEGG or MetaCyc, so a group may be only a fragment of its pathway.

reaction | equation | compartment | EC | gene rule | PMID
rxn05353_c0: Butyryl-[acyl-carrier protein]:malonyl-CoA C-acyltransferase(decarboxylating, oxoacyl- and enoyl-reducing and thioester-hydrolysing) | NADPH + 2 H+ + But-2-enoyl-[acyl-carrier protein] -> NADP + Butyryl-ACP | cytosol | 1.3.1.10 | NP_012739.1 | -
rxn05346_c0: butyryl-[acyl-carrier protein]:malonyl-[acyl-carrier-protein] C-acyltransferase (decarboxylating) | Butyryl-ACP + Malonyl-acyl-carrierprotein- -> CO2 + 3-Oxohexanoyl-[acp] + ACP | cytosol | 2.3.1.179, 2.3.1.180, 2.3.1.41 | NP_010983.2 or NP_015093.1 | -
rxn05337_c0: (3R)-3-Hydroxyhexanoyl-[acyl-carrier-protein]:NADP+ oxidoreductase | NADP + D-3-Hydroxyhexanoyl-[acp] <-> NADPH + 3-Oxohexanoyl-[acp] | cytosol | 1.1.1.100, 2.3.1.85, 2.3.1.86 | NP_015093.1 | -
rxn05465_c0: Malonyl-CoA:[acyl-carrier-protein] S-malonyltransferase | H+ + Malonyl-CoA + ACP <-> CoA + Malonyl-acyl-carrierprotein- | cytosol | 2.3.1.39, 2.3.1.85, 2.3.1.86 | NP_012729.1 | -
rxn05350_c0: hexanoyl-[acyl-carrier protein]:malonyl-[acyl-carrier-protein] C-acyltransferase (decarboxylating) | H+ + Hexanoyl-ACP + Malonyl-acyl-carrierprotein- -> CO2 + 3-oxooctanoyl-acp + ACP | cytosol | 2.3.1.179, 2.3.1.180, 2.3.1.41 | NP_010983.2 or NP_015093.1 | -
rxn05341_c0: (3R)-3-Hydroxyoctanoyl-[acyl-carrier-protein]:NADP+ oxidoreductase | NADP + (R)-3-Hydroxyoctanoyl-[acyl-carrier protein] <-> NADPH + H+ + 3-oxooctanoyl-acp | cytosol | 1.1.1.100, 2.3.1.85, 2.3.1.86 | NP_015093.1 | -
rxn05349_c0: acetyl-CoA:[acyl-carrier-protein] S-acetyltransferase | Acetyl-CoA + ACP <-> CoA + Acetyl-ACP | cytosol | 2.3.1.179, 2.3.1.180, 2.3.1.38 | NP_012739.1 or NP_012729.1 | -
rxn05347_c0: Acyl-[acyl-carrier-protein]:malonyl-[acyl-carrier-protein] C-acyltransferase (decarboxylating) | Malonyl-acyl-carrierprotein- + Acetyl-ACP -> CO2 + Acetoacetyl-ACP + ACP | cytosol | 2.3.1.179, 2.3.1.180, 2.3.1.41 | NP_010983.2 or NP_015093.1 | -
rxn05339_c0: (3R)-3-Hydroxybutanoyl-[acyl-carrier protein]:NADP+ oxidoreductase | NADP + (R)-3-Hydroxybutanoyl-[acyl-carrier protein] <-> NADPH + Acetoacetyl-ACP | cytosol | 1.1.1.100, 2.3.1.85, 2.3.1.86 | NP_015093.1 | -
rxn05348_c0: Decanoyl-[acyl-carrier protein]:malonyl-[acyl-carrier-protein] C-acyltransferase (decarboxylating) | Decanoyl-ACP + Malonyl-acyl-carrierprotein- -> CO2 + 3-oxododecanoyl-acp + ACP | cytosol | 2.3.1.179, 2.3.1.180, 2.3.1.41 | NP_010983.2 or NP_015093.1 | -
rxn05340_c0: (3R)-3-Hydroxydodecanoyl-[acyl-carrier-protein]:NADP+ oxidoreductase | NADP + D-3-Hydroxydodecanoyl-[acp] <-> NADPH + 3-oxododecanoyl-acp | cytosol | 1.1.1.100, 2.3.1.85, 2.3.1.86 | NP_015093.1 | -
rxn05345_c0: dodecanoyl-[acyl-carrier-protein]:malonyl-[acyl-carrier-protein] C-acyltransferase (decarboxylating) | Dodecanoyl-ACP + Malonyl-acyl-carrierprotein- -> CO2 + 3-oxotetradecanoyl-acp + ACP | cytosol | 2.3.1.179, 2.3.1.180, 2.3.1.41 | NP_010983.2 or NP_015093.1 | -
rxn05342_c0: (3R)-3-Hydroxytetradecanoyl-[acyl-carrier-protein]:NADP+ oxidoreductase | NADP + HMA <-> NADPH + 3-oxotetradecanoyl-acp | cytosol | 1.1.1.100, 2.3.1.85, 2.3.1.86 | NP_015093.1 | -
rxn05344_c0: Tetradecanoyl-[acyl-carrier protein]:malonyl-[acyl-carrier-protein] C-acyltransferase (decarboxylating) | Myristoyl-ACP + Malonyl-acyl-carrierprotein- -> CO2 + 3-oxohexadecanoyl-acp + ACP | cytosol | 2.3.1.179, 2.3.1.180, 2.3.1.41 | NP_010983.2 or NP_015093.1 | -
rxn05336_c0: (3R)-3-Hydroxypalmitoyl-[acyl-carrier-protein]:NADP+ oxidoreductase | NADP + R-3-hydroxypalmitoyl-acyl-carrierprotein- <-> NADPH + 3-oxohexadecanoyl-acp | cytosol | 1.1.1.100, 2.3.1.85, 2.3.1.86 | NP_015093.1 | -
rxn05343_c0: Octanoyl-[acyl-carrier protein]:malonyl-[acyl-carrier-protein] C-acyltransferase (decarboxylating) | Octanoyl-ACP + Malonyl-acyl-carrierprotein- -> CO2 + 3-oxodecanoyl-acp + ACP | cytosol | 2.3.1.179, 2.3.1.180, 2.3.1.41 | NP_010983.2 or NP_015093.1 | -
rxn05338_c0: (3R)-3-Hydroxydecanoyl-[acyl-carrier-protein]:NADP+ oxidoreductase | NADP + (R)-3-Hydroxydecanoyl-[acyl-carrier protein] <-> NADPH + H+ + 3-oxodecanoyl-acp | cytosol | 1.1.1.100, 2.3.1.85, 2.3.1.86 | NP_015093.1 | -
rxn05351_c0: Tetradecanoyl-[acyl-carrier protein]:malonyl-CoA C-acyltransferase(decarboxylating, oxoacyl- and enoyl-reducing and thioester-hydrolysing) | NADPH + 2 H+ + (2E)-Tetradecenoyl-[acp] -> NADP + Myristoyl-ACP | cytosol | 1.3.1.10, 2.3.1.85 | NP_012739.1 | -
rxn05356_c0: Decanoyl-[acyl-carrier protein]:malonyl-CoA C-acyltransferase(decarboxylating, oxoacyl- and enoyl-reducing and thioester-hydrolysing) | NADPH + 2 H+ + (2E)-Decenoyl-[acp] -> NADP + Decanoyl-ACP | cytosol | 1.3.1.10, 2.3.1.85 | NP_012739.1 | -
rxn05357_c0: Hexanoyl-[acyl-carrier protein]:oxoacyl- and enoyl-reducing and thioester-hydrolysing) | NADPH + H+ + (2E)-Hexenoyl-[acp] -> NADP + Hexanoyl-ACP | cytosol | 1.3.1.10, 1.3.1.39, 2.3.1.85 | NP_012739.1 | -
rxn00947_c0: Palmitate:CoA ligase (AMP-forming) | ATP + CoA + Palmitate -> PPi + AMP + H+ + Palmitoyl-CoA | cytosol | 6.2.1.3 | NP_010931.3 or NP_013974.1 or NP_014962.3 or NP_012257.1 | -
rxn05354_c0: Hexadecanoyl-[acyl-carrier protein:malonyl-CoA C-acyltransferase(decarboxylating, oxoacyl- and enoyl-reducing and thioester-hydrolysing) | NADPH + H+ + (2E)-Hexadecenoyl-[acp] -> NADP + hexadecanoyl-acp | cytosol | 1.3.1.10, 2.3.1.85 | NP_012739.1 | -
rxn05355_c0: Dodecanoyl-[acyl-carrier protein]: malonyl-CoA C-acyltransferase(decarboxylating, oxoacyl- and enoyl-reducing and thioester-hydrolysing) | NADPH + 2 H+ + (2E)-Dodecenoyl-[acp] -> NADP + Dodecanoyl-ACP | cytosol | 1.3.1.10, 1.3.1.39, 2.3.1.85 | NP_012739.1 | -
rxn05352_c0: Octanoyl-[acyl-carrier protein]:malonyl-CoA C-acyltransferase(decarboxylating, oxoacyl- and enoyl-reducing and thioester-hydrolysing) | NADPH + H+ + (2E)-Octenoyl-[acp] -> NADP + Octanoyl-ACP | cytosol | 1.3.1.10, 1.3.1.39, 2.3.1.85 | NP_012739.1 | -

Genes: NP_012739.1, NP_010983.2, NP_015093.1, NP_012729.1, NP_010931.3, NP_013974.1, NP_014962.3, NP_012257.1